Anaplerotic Reactions in Nitrosomonas europaea
Subsystem of iGC535_Toluene (abzuniga22/gem3), a genome-scale metabolic model of Nitrosomonas europaea. It holds 4 reactions and 5 genes.

1. Malic enzyme (NAD) (ME1), EC 1.1.1.38, 1.1.1.39
   L-Malate + NAD+ => CO2 + NADH + Pyruvate  (cytosol)
   Genes: ALW85_RS02315
   Note: Reaction included by getModelFromHomology

2. Inorganic triphosphatase (PPA2), EC 3.6.1.25
   H2O + Inorganic triphosphate => H+ + Phosphate + Diphosphate  (cytosol)
   Genes: ALW85_RS09080 or ALW85_RS04970
   Note: Reaction included by getModelFromHomology

3. Phosphoenolpyruvate carboxylase (PPC), EC 4.1.1.31
   CO2 + H2O + Phosphoenolpyruvate => H+ + Oxaloacetate + Phosphate  (cytosol)
   Genes: ALW85_RS03100

4. 6-phosphogluconolactonase (PGL), EC 3.1.1.31
   H2O + 6-phospho-D-glucono-1,5-lactone => 6-Phospho-D-gluconate + H+  (cytosol)
   Genes: ALW85_RS00190